Carbon fixation in photosynthetic organisms in Tropheryma whipplei (strain Twist)
Subsystem of Path2Models BMID000000140328, a genome-scale metabolic model of Tropheryma whipplei (strain Twist). It holds 8 reactions and 6 genes.
The model assigns no subsystems; reactions are grouped by the KEGG pathway of their KEGG reaction, so a group may be only a fragment of its pathway. Arrows are two-way because the pipeline did not curate directions.

1. D-glyceraldehyde-3-phosphate:NAD+ oxidoreductase (phosphorylating) (MNXR2549_i), EC 1.2.1.12, 1.2.1.13, 1.2.1.59
   H(+) + NADH(2-) + 3-phosphonato-D-glyceroyl phosphate(4-) <=> D-glyceraldehyde 3-phosphate + NAD(+) + phosphate  (intracellular)
   Genes: TWT300

2. D-glyceraldehyde-3-phosphate aldose-ketose-isomerase (MNXR5115_i), EC 5.3.1.1
   glycerone phosphate <=> D-glyceraldehyde 3-phosphate  (intracellular)
   Genes: TWT302

3. Sedoheptulose-7-phosphate:D-glyceraldehyde-3-phosphate glycolaldehyde transferase (MNXR56324_i), EC 2.2.1.1
   sedoheptulose 7-phosphate(2-) + D-glyceraldehyde 3-phosphate <=> D-xylulose 5-phosphate(2-) + D-ribose 5-phosphate  (intracellular)
   Genes: TWT340

4. D-ribose-5-phosphate aldose-ketose-isomerase (MNXR55894_i), EC 5.3.1.20, 5.3.1.6
   D-ribulose 5-phosphate(2-) <=> D-ribose 5-phosphate  (intracellular)
   Genes: TWT397

5. D-Ribulose-5-phosphate 3-epimerase (MNXR4653_i), EC 5.1.3.1
   D-xylulose 5-phosphate(2-) <=> D-ribulose 5-phosphate(2-)  (intracellular)
   Genes: TWT357

6. D-Fructose 6-phosphate:D-glyceraldehyde-3-phosphate glycolaldehyde transferase (MNXR35646_i), EC 2.2.1.1
   D-xylulose 5-phosphate(2-) + D-erythrose 4-phosphate(2-) <=> D-glyceraldehyde 3-phosphate + beta-D-fructofuranose 6-phosphate(2-)  (intracellular)
   Genes: TWT340

7. D-glyceraldehyde-3-phosphate:NADP+ oxidoreductase (phosphorylating) (MNXR2550_i), EC 1.2.1.13, 1.2.1.59
   H(+) + 3-phosphonato-D-glyceroyl phosphate(4-) + NADPH <=> NADP(+) + D-glyceraldehyde 3-phosphate + phosphate  (intracellular)
   Genes: TWT300

8. ATP:3-phospho-D-glycerate 1-phosphotransferase (MNXR4189_i), EC 2.7.2.3
   3-phosphonato-D-glyceroyl phosphate(4-) + ADP <=> 3-phospho-D-glycerate + ATP  (intracellular)
   Genes: TWT301